Ubiquinone and other terpenoid-quinone biosynthesis in Lentilactobacillus diolivorans DSM 14421
Subsystem of Lactobacillus diolivorans DSM 14421 (Tjmoutinho/Lactobacillus), a genome-scale metabolic model of Lentilactobacillus diolivorans DSM 14421. It holds 7 reactions and 8 genes.
The model file names no subsystems; reactions are grouped by the subsystem or pathway that their identifiers have in BiGG, VMH, KEGG or MetaCyc, so a group may be only a fragment of its pathway.

1. L-Tyrosine:2-oxoglutarate aminotransferase (rxn00527_c), EC 2.6.1.1, 2.6.1.5, 2.6.1.57
   2-Oxoglutarate + L-Tyrosine <-> L-Glutamate + p-hydroxyphenylpyruvate  (cytosol)
   Genes: (1423739_._3_._peg_._1272 or 1423739_._3_._peg_._1483 or 1423739_._3_._peg_._1693 or 1423739_._3_._peg_._1789 or 1423739_._3_._peg_._354 or 1423739_._3_._peg_._712) or (1423739_._3_._peg_._233 or 1423739_._3_._peg_._3186)

2. S-adenosyl-L-methionine:3-(all-trans-octaprenyl)benzene-1,2-diol 2-O-methyltransferase (rxn03395_c), EC 2.1.1.222
   S-Adenosyl-L-methionine + 2-Octaprenyl-6-hydroxyphenol -> S-Adenosyl-homocysteine + H+ + 2-Octaprenyl-6-methoxyphenol  (cytosol)

3. all-trans-octaprenyl-diphosphate:4-hydroxybenzoate 3-octaprenyltransferase (rxn03893_c), EC 2.5.1.-, 2.5.1.39
   4-Hydroxybenzoate + Farnesylfarnesylgeraniol -> PPi + H+ + 3-Octaprenyl-4-hydroxybenzoate  (cytosol)

4. 3-octaprenyl-4-hydroxybenzoate carboxy-lyase (rxn03393_c), EC 4.1.1.-
   H+ + 3-Octaprenyl-4-hydroxybenzoate -> CO2 + 2-Octaprenylphenol  (cytosol)

5. rxn03397_c, EC 2.1.1.201
   S-Adenosyl-L-methionine + 2-Octaprenyl-6-methoxy-1,4-benzoquinone -> S-Adenosyl-homocysteine + H+ + 2-Octaprenyl-3-methyl-6-methoxy-1,4-benzoquinone  (cytosol)

6. 2-Octaprenyl-3-methyl-6-methoxy-1,4-benzoquinone ,NADPH2:oxygen oxidoreductase (rxn04139_c), EC 1.14.13.-
   NADPH + O2 + H+ + 2-Octaprenyl-3-methyl-6-methoxy-1,4-benzoquinone -> H2O + NADP + 2-Octaprenyl-3-methyl-5-hydroxy-6-methoxy-1,4-benzoquinone  (cytosol)

7. 3-demethylubiquinone-9 3-o-methyltransferase (rxn11946_c), EC 2.1.1.64
   S-Adenosyl-L-methionine + 2-Octaprenyl-3-methyl-5-hydroxy-6-methoxy-1,4-benzoquinone -> S-Adenosyl-homocysteine + H+ + Ubiquinone-8  (cytosol)